Phenylpropanoid biosynthesis in Salmonella enterica subsp enterica serovar Agona str 35 H 08
Subsystem of AGORA2 Salmonella enterica subsp enterica serovar Agona str 35 H 08, a genome-scale metabolic model of Salmonella enterica subsp enterica serovar Agona str 35 H 08, version 2.01. It holds 4 reactions and 2 genes.

1. Coniferyl aldehyde:NADP oxidoreductase (CALDHOR)
   Coniferaldehyde + H2O + NADP+ <=> Ferulate + 2 H+ + NADPH  (cytosol)
   Genes: SA35_RS17740 or WP_000173208.1

2. Coniferyl aldehyde:NAD oxidoreductase (CALDOR)
   Coniferaldehyde + H2O + NAD+ <=> Ferulate + 2 H+ + NADH  (cytosol)
   Genes: SA35_RS17740 or WP_000173208.1

3. sinapoyl aldehyde:NADP oxidoreductase (SALDOR)
   H2O + NADP+ + Sinapaldehyde <=> 2 H+ + NADPH + Sinapate  (cytosol)
   Genes: WP_000173208.1 or SA35_RS17740

4. sinapoyl aldehyde:NAD oxidoreductase (SPLALDOR)
   H2O + NAD+ + Sinapaldehyde <=> 2 H+ + NADH + Sinapate  (cytosol)
   Genes: WP_000173208.1 or SA35_RS17740